# Steroid degradation - Hymenobacter sp. DG25B
KEGG pathway hyd00984
Organism: Hymenobacter sp. DG25B (Prokaryotes > Bacteria > Bacteroidota > Hymenobacter)
Derived from the reference map by orthology, which does not show that the pathway is active here.
Class: Metabolism > Xenobiotics biodegradation and metabolism

[Reactions]
* 3-[(3aS,4S,5R,7aS)-5-Hydroxy-7a-methyl-1-oxooctahydro-1H-inden-4-yl]-3-oxopropanoyl-CoA => Acetyl-CoA + (3aS,4S,5R,7aS)-5-Hydroxy-7a-methyl-1-oxooctahydro-1H-indene-4-carboxyl-CoA. 3-[(3aS,4S,5R,7aS)-5-Hydroxy-7a-methyl-1-oxooctahydro-1H-inden-4-yl]-3-oxopropanoyl-CoA + CoA <=> (3aS,4S,5R,7aS)-5-Hydroxy-7a-methyl-1-oxooctahydro-1H-indene-4-carboxyl-CoA + Acetyl-CoA (R13479, EC 2.3.1.16). Catalysed by acetyl-CoA acyltransferase: PK28_03840.
* 9-Carboxy-6-methyl-3,7-dioxononanoyl-CoA => Acetyl-CoA + 7-Carboxy-4-methyl-5-oxoheptanoyl-CoA. 9-Carboxy-6-methyl-3,7-dioxononanoyl-CoA + CoA <=> 7-Carboxy-4-methyl-5-oxoheptanoyl-CoA + Acetyl-CoA (R13483, EC 2.3.1.16). Catalysed by acetyl-CoA acyltransferase: PK28_03840.
* 3,24-Dioxocholest-4-en-26-oyl-CoA => Propanoyl-CoA + 3-Oxochol-4-en-24-oyl-CoA. 3,24-Dioxocholest-4-en-26-oyl-CoA + CoA <=> 3-Oxochol-4-en-24-oyl-CoA + Propanoyl-CoA (R13467, EC 2.3.1.16). Catalysed by acetyl-CoA acyltransferase: PK28_03840.
* 3,22-Dioxochol-4-en-24-oyl-CoA => Acetyl-CoA + 3-Oxopregnene-20-carboxyl-CoA. 3,22-Dioxochol-4-en-24-oyl-CoA + CoA <=> 3-Oxopregnene-20-carboxyl-CoA + Acetyl-CoA (R13471, EC 2.3.1.16). Catalysed by acetyl-CoA acyltransferase: PK28_03840.
